octanoyl-[acyl-carrier protein] biosynthesis (mitochondria, yeast) in an organism or community that the file does not name
Subsystem of bin.2 (chinnyy/Gapseq_sponge_MAGs), a genome-scale metabolic model of an organism or community that the file does not name. It holds 30 reactions and 2 genes.
The model file names no subsystems; reactions are grouped by the subsystem or pathway that their identifiers have in BiGG, VMH, KEGG or MetaCyc, so a group may be only a fragment of its pathway.

reaction | equation | compartment | EC | gene rule | PMID
rxn05336_c0: (3R)-3-Hydroxypalmitoyl-[acyl-carrier-protein]:NADP+ oxidoreductase | NADP + R-3-hydroxypalmitoyl-acyl-carrierprotein- ⇌ H+ + NADPH + 3-oxohexadecanoyl-acp | cytosol | 1.1.1.100 | contig_16_1866561_1865902 | -
rxn05337_c0: (3R)-3-Hydroxyhexanoyl-[acyl-carrier-protein]:NADP+ oxidoreductase | NADP + D-3-Hydroxyhexanoyl-[acp] ⇌ H+ + NADPH + 3-Oxohexanoyl-[acp] | cytosol | 1.1.1.100 | contig_16_1866561_1865902 | -
rxn05339_c0: (3R)-3-Hydroxybutanoyl-[acyl-carrier protein]:NADP+ oxidoreductase | NADP + (R)-3-Hydroxybutanoyl-[acyl-carrier protein] ⇌ H+ + NADPH + Acetoacetyl-ACP | cytosol | 1.1.1.100 | contig_16_1866561_1865902 | -
rxn05340_c0: (3R)-3-Hydroxydodecanoyl-[acyl-carrier-protein]:NADP+ oxidoreductase | NADP + D-3-Hydroxydodecanoyl-[acp] ⇌ H+ + NADPH + 3-oxododecanoyl-acp | cytosol | 1.1.1.100 | contig_16_1866561_1865902 | -
rxn05341_c0: (3R)-3-Hydroxyoctanoyl-[acyl-carrier-protein]:NADP+ oxidoreductase | NADP + (R)-3-Hydroxyoctanoyl-[acyl-carrier protein] ⇌ H+ + NADPH + 3-oxooctanoyl-acp | cytosol | 1.1.1.100 | contig_16_1866561_1865902 | -
rxn05342_c0: (3R)-3-Hydroxytetradecanoyl-[acyl-carrier-protein]:NADP+ oxidoreductase | NADP + HMA ⇌ H+ + NADPH + 3-oxotetradecanoyl-acp | cytosol | 1.1.1.100 | contig_16_1866561_1865902 | -
rxn05343_c0: Octanoyl-[acyl-carrier protein]:malonyl-[acyl-carrier-protein] C-acyltransferase (decarboxylating) | H+ + Octanoyl-ACP + Malonyl-acyl-carrierprotein- → CO2 + 3-oxodecanoyl-acp + ACP | cytosol | 2.3.1.179, 2.3.1.41 | contig_16_1865657_1864572 | -
rxn05338_c0: (3R)-3-Hydroxydecanoyl-[acyl-carrier-protein]:NADP+ oxidoreductase | H+ + NADPH + 3-oxodecanoyl-acp → NADP + (R)-3-Hydroxydecanoyl-[acyl-carrier protein] | cytosol | 1.1.1.100 | contig_16_1866561_1865902 | -
rxn05344_c0: Tetradecanoyl-[acyl-carrier protein]:malonyl-[acyl-carrier-protein] C-acyltransferase (decarboxylating) | H+ + Myristoyl-ACP + Malonyl-acyl-carrierprotein- → CO2 + 3-oxohexadecanoyl-acp + ACP | cytosol | 2.3.1.179, 2.3.1.41 | contig_16_1865657_1864572 | -
rxn05345_c0: dodecanoyl-[acyl-carrier-protein]:malonyl-[acyl-carrier-protein] C-acyltransferase (decarboxylating) | H+ + Dodecanoyl-ACP + Malonyl-acyl-carrierprotein- → CO2 + 3-oxotetradecanoyl-acp + ACP | cytosol | 2.3.1.179, 2.3.1.41 | contig_16_1865657_1864572 | -
rxn05346_c0: butyryl-[acyl-carrier protein]:malonyl-[acyl-carrier-protein] C-acyltransferase (decarboxylating) | H+ + Butyryl-ACP + Malonyl-acyl-carrierprotein- → CO2 + 3-Oxohexanoyl-[acp] + ACP | cytosol | 2.3.1.179, 2.3.1.41 | contig_16_1865657_1864572 | -
rxn05348_c0: Decanoyl-[acyl-carrier protein]:malonyl-[acyl-carrier-protein] C-acyltransferase (decarboxylating) | H+ + Decanoyl-ACP + Malonyl-acyl-carrierprotein- → CO2 + 3-oxododecanoyl-acp + ACP | cytosol | 2.3.1.179, 2.3.1.41 | contig_16_1865657_1864572 | -
rxn05350_c0: hexanoyl-[acyl-carrier protein]:malonyl-[acyl-carrier-protein] C-acyltransferase (decarboxylating) | H+ + Hexanoyl-ACP + Malonyl-acyl-carrierprotein- → CO2 + 3-oxooctanoyl-acp + ACP | cytosol | 2.3.1.179, 2.3.1.41 | contig_16_1865657_1864572 | -
rxn07997_c0: 3-oxoacyl-[acyl-carrier-protein] synthase (n-C12:1) | H+ + Malonyl-acyl-carrierprotein- + cis-dec-3-enoyl-[acyl-carrier protein] → CO2 + ACP + 3-oxo-cis-dodec-5-enoyl-[acyl-carrier protein] | cytosol | 2.3.1.179, 2.3.1.41 | contig_16_1865657_1864572 | -
rxn07987_c0: 3-oxoacyl-[acyl-carrier-protein] reductase (n-C12:1) | H+ + NADPH + 3-oxo-cis-dodec-5-enoyl-[acyl-carrier protein] ⇌ NADP + (R)-3-hydroxy-cis-dodec-5-enoyl-[acyl-carrier protein] | cytosol | 1.1.1.100 | contig_16_1866561_1865902 | -
rxn07998_c0: 3-oxoacyl-[acyl-carrier-protein] synthase (n-C14:1) | H+ + Malonyl-acyl-carrierprotein- + cis-dodec-5-enoyl-[acyl-carrier protein] → CO2 + ACP + 3-oxo-cis-myristol-7-eoyl-[acyl-carrier protein] | cytosol | 2.3.1.179, 2.3.1.41 | contig_16_1865657_1864572 | -
rxn07989_c0: 3-oxoacyl-[acyl-carrier-protein] reductase (n-C14:1) | H+ + NADPH + 3-oxo-cis-myristol-7-eoyl-[acyl-carrier protein] ⇌ NADP + (R)-3-hydroxy-cis-myristol-7-eoyl-[acyl-carrier protein] | cytosol | 1.1.1.100 | contig_16_1866561_1865902 | -
rxn08000_c0: 3-oxoacyl-[acyl-carrier-protein] synthase (n-C16:1) | H+ + Malonyl-acyl-carrierprotein- + Tetradecenoyl-ACP → CO2 + ACP + 3-oxo-cis-palm-9-eoyl-[acyl-carrier protein] | cytosol | 2.3.1.179, 2.3.1.41 | contig_16_1865657_1864572 | -
rxn07991_c0: 3-oxoacyl-[acyl-carrier-protein] reductase (n-C16:1) | H+ + NADPH + 3-oxo-cis-palm-9-eoyl-[acyl-carrier protein] ⇌ NADP + (R)-3-hydroxy-cis-palm-9-eoyl-[acyl-carrier protein] | cytosol | 1.1.1.100 | contig_16_1866561_1865902 | -
rxn08001_c0: 3-oxoacyl-[acyl-carrier-protein] synthase (n-C18:0) | H+ + Malonyl-acyl-carrierprotein- + Palmitoyl-ACP → CO2 + ACP + 3-Oxooctadecanoyl-[acyl-carrier protein] | cytosol | 2.3.1.179, 2.3.1.41 | contig_16_1865657_1864572 | -
rxn07992_c0: 3-oxoacyl-[acyl-carrier-protein] reductase (n-C18:0) | H+ + NADPH + 3-Oxooctadecanoyl-[acyl-carrier protein] ⇌ NADP + R-3-Hydroxyoctadecanoyl-acyl-carrierprotein- | cytosol | 1.1.1.100 | contig_16_1866561_1865902 | -
rxn08002_c0: 3-oxoacyl-[acyl-carrier-protein] synthase (n-C18:1) | H+ + Malonyl-acyl-carrierprotein- + Hexadecenoyl-ACP → CO2 + ACP + 3-oxo-cis-vacc-11-enoyl-[acyl-carrier protein] | cytosol | 2.3.1.179, 2.3.1.41 | contig_16_1865657_1864572 | -
rxn07993_c0: 3-oxoacyl-[acyl-carrier-protein] reductase (n-C18:1) | H+ + NADPH + 3-oxo-cis-vacc-11-enoyl-[acyl-carrier protein] ⇌ NADP + (R)-3-hydroxy-cis-vacc-11-enoyl-[acyl-carrier protein] | cytosol | 1.1.1.100 | contig_16_1866561_1865902 | -
rxn13667_c0: b-ketoacyl synthetase (Iso-C14:0) | 12 H+ + 8 NADPH + 4 Malonyl-acyl-carrierprotein- + Iso-C6:0 ACP → 4 CO2 + 8 NADP + 4 H2O + 4 ACP + Iso-C14:0 ACP | cytosol | 2.3.1.179, 2.3.1.41 | contig_16_1865657_1864572 | -
rxn13668_c0: b-ketoacyl synthetase (Iso-C15:0) | 12 H+ + 8 NADPH + 4 Malonyl-acyl-carrierprotein- + Iso-C7:0 ACP → 4 CO2 + 8 NADP + 4 H2O + 4 ACP + iso-C15:0 ACP | cytosol | 2.3.1.179, 2.3.1.41 | contig_16_1865657_1864572 | -
rxn13669_c0: b-ketoacyl synthetase (C15:0) | 15 H+ + 10 NADPH + 5 Malonyl-acyl-carrierprotein- + Fatty Acid (n-C5:0 ACP) → 5 CO2 + 10 NADP + 5 H2O + 5 ACP + pentadecanoyl-ACP (n-C15:0ACP) | cytosol | 2.3.1.179, 2.3.1.41 | contig_16_1865657_1864572 | -
rxn13671_c0: b-ketoacyl synthetase (Iso-C16:0) | 15 H+ + 10 NADPH + 5 Malonyl-acyl-carrierprotein- + Iso-C6:0 ACP → 5 CO2 + 10 NADP + 5 H2O + 5 ACP + Iso-C16:0 ACP | cytosol | 2.3.1.179, 2.3.1.41 | contig_16_1865657_1864572 | -
rxn13673_c0: b-ketoacyl synthetase (C17:0) | 18 H+ + 12 NADPH + 6 Malonyl-acyl-carrierprotein- + Fatty Acid (n-C5:0 ACP) → 6 CO2 + 12 NADP + 6 H2O + 6 ACP + heptadecanoyl-ACP (n-C17:0ACP) | cytosol | 2.3.1.179, 2.3.1.41 | contig_16_1865657_1864572 | -
rxn27984_c0: MALONYL-ACPDECARBOX-RXN | H+ + Malonyl-acyl-carrierprotein- → CO2 + Acetyl-ACP | cytosol | 2.3.1.179, 2.3.1.41 | contig_16_1865657_1864572 | -
rxn05347_c0: Acyl-[acyl-carrier-protein]:malonyl-[acyl-carrier-protein] C-acyltransferase (decarboxylating) | H+ + Malonyl-acyl-carrierprotein- + Acetyl-ACP → CO2 + Acetoacetyl-ACP + ACP | cytosol | 2.3.1.179, 2.3.1.41 | contig_16_1865657_1864572 | -

Genes: contig_16_1866561_1865902, contig_16_1865657_1864572